A KEGG organism pathway
Organism: Chania multitudinisentens (Prokaryotes > Bacteria > Enterobacteria > Chania) (part 2 of 2)
Genes are placed on KEGG's reference pathway by orthology. The organism may not use every step.

## Reaction sequence 10
(6) 3-Amino-2-oxopropyl phosphate => Pyridoxine phosphate. 3-Amino-2-oxopropyl phosphate + 1-Deoxy-D-xylulose 5-phosphate <=> Pyridoxine phosphate + Orthophosphate + 2 H2O (R05838, EC 2.6.99.2). Catalysed by pyridoxine 5-phosphate synthase: Z042_05255.
(7) Pyridoxine phosphate => Pyridoxal phosphate. Pyridoxine phosphate + Oxygen <=> Hydrogen peroxide + Pyridoxal phosphate (R00278, EC 1.4.3.5). Catalysed by pyridoxamine 5'-phosphate oxidase: Z042_24415.

## Reaction sequence 11
(1) L-Glutamine => Carbamoyl phosphate. 2 ATP + L-Glutamine + HCO3- + H2O <=> 2 ADP + Orthophosphate + L-Glutamate + Carbamoyl phosphate (R00575, EC 6.3.5.5). Catalysed by carbamoyl-phosphate synthase large subunit: carB (Z042_17150); carbamoyl-phosphate synthase small subunit: Z042_17145.
(2) Carbamoyl phosphate => N-Carbamoyl-L-aspartate. Carbamoyl phosphate + L-Aspartate <=> Orthophosphate + N-Carbamoyl-L-aspartate (R01397, EC 2.1.3.2). Catalysed by aspartate carbamoyltransferase catalytic subunit: Z042_16180; aspartate carbamoyltransferase regulatory subunit: Z042_16175.
(3) N-Carbamoyl-L-aspartate => (S)-Dihydroorotate. (S)-Dihydroorotate + H2O <=> N-Carbamoyl-L-aspartate (R01993, EC 3.5.2.3). Catalysed by dihydroorotase: Z042_09215, Z042_23410.
(4) (S)-Dihydroorotate => Orotate. (S)-Dihydroorotate + Quinone <=> Orotate + Hydroquinone (R01868, EC 1.3.5.2). Catalysed by dihydroorotate dehydrogenase: Z042_22020.
(5) Orotate + 5-Phospho-alpha-D-ribose 1-diphosphate => Orotidine 5'-phosphate. Orotidine 5'-phosphate + Diphosphate <=> Orotate + 5-Phospho-alpha-D-ribose 1-diphosphate (R01870, EC 2.4.2.10). Catalysed by orotate phosphoribosyltransferase: pyrE (Z042_11545).
(6) Orotidine 5'-phosphate => UMP. Orotidine 5'-phosphate <=> UMP + CO2 (R00965, EC 4.1.1.23). Catalysed by orotidine-5'-phosphate decarboxylase: Z042_00185.

## Reaction sequence 12
(1) UMP <=> UDP. ATP + UMP <=> ADP + UDP (R00158, EC 2.7.4.22). Catalysed by uridylate kinase: Z042_05950.
(2) UDP <=> UTP. ATP + UDP <=> ADP + UTP (R00156, EC 2.7.4.6). Catalysed by nucleoside-diphosphate kinase: Z042_05025.
(3) UTP => CTP. ATP + UTP + Ammonia <=> ADP + Orthophosphate + CTP (R00571, EC 6.3.4.2). Catalysed by CTP synthase: pyrG (Z042_17730). Alternatively: ATP + UTP + L-Glutamine + H2O <=> ADP + Orthophosphate + CTP + L-Glutamate (R00573, EC 6.3.4.2). Catalysed by CTP synthase: pyrG.
(4) CTP <=> CDP. ATP + CDP <=> ADP + CTP (R00570, EC 2.7.4.6). Catalysed by nucleoside-diphosphate kinase: Z042_05025.

## Reaction sequence 13
(1) L-Valine <=> 3-Methyl-2-oxobutanoic acid. L-Valine + 2-Oxoglutarate <=> 3-Methyl-2-oxobutanoic acid + L-Glutamate (R01214, EC 2.6.1.42). Catalysed by branched-chain amino acid aminotransferase: Z042_10965, Z042_20435.
(2) 3-Methyl-2-oxobutanoic acid => 2-Dehydropantoate. 5,10-Methylenetetrahydrofolate + 3-Methyl-2-oxobutanoic acid + H2O <=> Tetrahydrofolate + 2-Dehydropantoate (R01226, EC 2.1.2.11). Catalysed by 3-methyl-2-oxobutanoate hydroxymethyltransferase: panB (Z042_07125).
(3) 2-Dehydropantoate => (R)-Pantoate. (R)-Pantoate + NADP+ <=> 2-Dehydropantoate + NADPH + H+ (R02472, EC 1.1.1.169). Catalysed by 2-dehydropantoate 2-reductase: Z042_18835.
(4) New starting compound: L-Aspartate => beta-Alanine. L-Aspartate <=> beta-Alanine + CO2 (R00489, EC 4.1.1.11). Catalysed by aspartate 1-decarboxylase: Z042_07135.
(5) (R)-Pantoate + beta-Alanine => Pantothenate. ATP + (R)-Pantoate + beta-Alanine <=> AMP + Diphosphate + Pantothenate (R02473, EC 6.3.2.1). Catalysed by pantoate--beta-alanine ligase: panC (Z042_07130).

## Reaction sequence 14
(1) Pantothenate => D-4'-Phosphopantothenate. ATP + Pantothenate <=> ADP + D-4'-Phosphopantothenate (R03018, EC 2.7.1.33). Catalysed by type I pantothenate kinase: Z042_13450.
(2) D-4'-Phosphopantothenate => (R)-4'-Phosphopantothenoyl-L-cysteine. CTP + D-4'-Phosphopantothenate + L-Cysteine <=> CMP + Diphosphate + (R)-4'-Phosphopantothenoyl-L-cysteine (R04231, EC 6.3.2.5). Catalysed by phosphopantothenoylcysteine decarboxylase / phosphopantothenate---cysteine ligase: Z042_11530.
(3) (R)-4'-Phosphopantothenoyl-L-cysteine => Pantetheine 4'-phosphate. (R)-4'-Phosphopantothenoyl-L-cysteine <=> Pantetheine 4'-phosphate + CO2 (R03269, EC 4.1.1.36). Catalysed by phosphopantothenoylcysteine decarboxylase / phosphopantothenate---cysteine ligase: Z042_11530.
(4) Pantetheine 4'-phosphate => Dephospho-CoA. ATP + Pantetheine 4'-phosphate <=> Diphosphate + Dephospho-CoA (R03035, EC 2.7.7.3). Catalysed by pantetheine-phosphate adenylyltransferase: coaD (Z042_11505).
(5) Dephospho-CoA => CoA. ATP + Dephospho-CoA <=> ADP + CoA (R00130, EC 2.7.1.24). Catalysed by dephospho-CoA kinase: coaE (Z042_26450).

## Reaction sequence 15
(1) Pimeloyl-[acyl-carrier protein] => 8-Amino-7-oxononanoate. Pimeloyl-[acyl-carrier protein] + L-Alanine <=> 8-Amino-7-oxononanoate + Acyl-carrier protein + CO2 (R10124, EC 2.3.1.47). Catalysed by 8-amino-7-oxononanoate synthase: Z042_20130.
(2) New starting compound: Pimeloyl-CoA => 8-Amino-7-oxononanoate. Pimeloyl-CoA + L-Alanine <=> 8-Amino-7-oxononanoate + CoA + CO2 (R03210, EC 2.3.1.47). Catalysed by 8-amino-7-oxononanoate synthase: Z042_20130.
(3) 8-Amino-7-oxononanoate => 7,8-Diaminononanoate. S-Adenosyl-L-methionine + 8-Amino-7-oxononanoate <=> S-Adenosyl-4-methylthio-2-oxobutanoate + 7,8-Diaminononanoate (R03231, EC 2.6.1.62). Catalysed by adenosylmethionine---8-amino-7-oxononanoate aminotransferase: Z042_20120.
(4) 7,8-Diaminononanoate => Dethiobiotin. ATP + 7,8-Diaminononanoate + CO2 <=> ADP + Orthophosphate + Dethiobiotin (R03182, EC 6.3.3.3). Catalysed by dethiobiotin synthetase: bioD (Z042_20140), Z042_24670.
(5) Dethiobiotin => Biotin. Dethiobiotin + Sulfur donor + 2 S-Adenosyl-L-methionine + 2 e- + 2 H+ <=> Biotin + 2 L-Methionine + 2 5'-Deoxyadenosine (R01078, EC 2.8.1.6). Catalysed by biotin synthase: Z042_20125.

## Reaction sequence 16
(1) GTP => (8S)-3',8-Cyclo-7,8-dihydroguanosine 5'-triphosphate. GTP + S-Adenosyl-L-methionine + Reduced acceptor <=> (8S)-3',8-Cyclo-7,8-dihydroguanosine 5'-triphosphate + 5'-Deoxyadenosine + L-Methionine + Acceptor (R09394, EC 4.1.99.22). Catalysed by GTP 3',8-cyclase: moaA (Z042_20165).
(2) (8S)-3',8-Cyclo-7,8-dihydroguanosine 5'-triphosphate => Precursor Z. (8S)-3',8-Cyclo-7,8-dihydroguanosine 5'-triphosphate + H2O <=> Precursor Z + Diphosphate (R11372, EC 4.6.1.17). Catalysed by cyclic pyranopterin monophosphate synthase: moaC (Z042_20175).
(3) Precursor Z => Molybdopterin. Precursor Z + 2 Thiocarboxy-[sulfur-carrier protein] <=> Molybdopterin + 2 Sulfur-carrier protein (R09395, EC 2.8.1.12). Catalysed by molybdopterin synthase catalytic subunit: moaE (Z042_20185).
(4) Molybdopterin => Adenylated molybdopterin. ATP + Molybdopterin <=> Diphosphate + Adenylated molybdopterin (R09726, EC 2.7.7.75). Catalysed by molybdopterin adenylyltransferase: Z042_20170; molybdopterin adenylyltransferase: mogA (Z042_17065).
(5) Adenylated molybdopterin => Molybdoenzyme molybdenum cofactor. Adenylated molybdopterin + Molybdate <=> Molybdoenzyme molybdenum cofactor + AMP + H2O (R09735, EC 2.10.1.1). Catalysed by molybdopterin molybdotransferase: Z042_20935.

## Reaction sequence 17
(1) IMP => N6-(1,2-Dicarboxyethyl)-AMP. GTP + IMP + L-Aspartate <=> GDP + Orthophosphate + N6-(1,2-Dicarboxyethyl)-AMP (R01135, EC 6.3.4.4). Catalysed by adenylosuccinate synthase: Z042_14950.
(2) N6-(1,2-Dicarboxyethyl)-AMP => AMP. N6-(1,2-Dicarboxyethyl)-AMP <=> Fumarate + AMP (R01083, EC 4.3.2.2). Catalysed by adenylosuccinate lyase: Z042_10850, Z042_23610.
(3) AMP => ADP. ATP + AMP <=> 2 ADP (R00127, EC 2.7.4.3). Catalysed by adenylate kinase: adk (Z042_19075).
(4) ADP => ATP. ATP + NDP <=> ADP + Nucleoside triphosphate (R00331, EC 2.7.4.6). Catalysed by nucleoside-diphosphate kinase: Z042_05025.

## Reaction sequence 18
(1) Octanoyl-[acp] => [Lipoyl-carrier protein E2]-N6-octanoyl-L-lysine. Octanoyl-[acp] + Lipoyl-carrier protein E2 <=> [Lipoyl-carrier protein E2]-N6-octanoyl-L-lysine + Acyl-carrier protein (R12427, EC 2.3.1.181). Catalysed by lipoyl(octanoyl) transferase: Z042_19540.
(2) [Lipoyl-carrier protein E2]-N6-octanoyl-L-lysine => Enzyme N6-(dihydrolipoyl)lysine. [Lipoyl-carrier protein E2]-N6-octanoyl-L-lysine + [Fe-S] cluster scaffold protein carrying a [4Fe-4S]2+ cluster + 2 S-Adenosyl-L-methionine + 2 Reduced [2Fe-2S] ferredoxin + 8 H+ <=> Enzyme N6-(dihydrolipoyl)lysine + [Fe-S] cluster scaffold protein + 2 Hydrogen sulfide + 4 Fe2+ + 2 L-Methionine + 2 5'-Deoxyadenosine + 2 Oxidized [2Fe-2S] ferredoxin (R12423, EC 2.8.1.8). Catalysed by lipoyl synthase: Z042_19535.
(3) From the substrate of step 1: Octanoyl-[acp] => [Glycine cleavage system H]-N6-octanoyl-L-lysine. Octanoyl-[acp] + Glycine cleavage system H <=> [Glycine cleavage system H]-N6-octanoyl-L-lysine + Acyl-carrier protein (R12428, EC 2.3.1.181). Catalysed by lipoyl(octanoyl) transferase: Z042_19540.
(4) [Glycine cleavage system H]-N6-octanoyl-L-lysine => Dihydrolipoylprotein. [Glycine cleavage system H]-N6-octanoyl-L-lysine + [Fe-S] cluster scaffold protein carrying a [4Fe-4S]2+ cluster + 2 S-Adenosyl-L-methionine + 2 Reduced [2Fe-2S] ferredoxin + 8 H+ <=> Dihydrolipoylprotein + [Fe-S] cluster scaffold protein + 2 Hydrogen sulfide + 4 Fe2+ + 2 L-Methionine + 2 5'-Deoxyadenosine + 2 Oxidized [2Fe-2S] ferredoxin (R12424, EC 2.8.1.8). Catalysed by lipoyl synthase: Z042_19535.

## Reaction sequence 19
(1) L-Glutamate => gamma-L-Glutamyl-L-cysteine. ATP + L-Glutamate + L-Cysteine <=> ADP + Orthophosphate + gamma-L-Glutamyl-L-cysteine (R00894, EC 6.3.2.2). Catalysed by glutamate---cysteine ligase: Z042_18115.
(2) gamma-L-Glutamyl-L-cysteine => Glutathione. ATP + gamma-L-Glutamyl-L-cysteine + Glycine <=> ADP + Orthophosphate + Glutathione (R00497, EC 6.3.2.3). Catalysed by glutathione synthase: Z042_07295.

## Reaction sequence 20 (genes listed for only part of it)
(1) Malonyl-[acyl-carrier protein] => Malonyl-[acp] methyl ester. S-Adenosyl-L-methionine + Malonyl-[acyl-carrier protein] <=> S-Adenosyl-L-homocysteine + Malonyl-[acp] methyl ester (R09543, EC 2.1.1.197). Catalysed by malonyl-CoA O-methyltransferase: Z042_20135.
(2) Malonyl-[acp] methyl ester => 3-Ketoglutaryl-[acp] methyl ester. Malonyl-[acp] methyl ester + Malonyl-[acyl-carrier protein] <=> 3-Ketoglutaryl-[acp] methyl ester + CO2 + Acyl-carrier protein (R10115, EC 2.3.1.179, 2.3.1.41). Catalysed by 3-oxoacyl-[acyl-carrier-protein] synthase I: Z042_03710; 3-oxoacyl-[acyl-carrier-protein] synthase II: Z042_06345, Z042_22060, Z042_23465.
(3) 3-Ketoglutaryl-[acp] methyl ester => 3-Hydroxyglutaryl-[acp] methyl ester. 3-Ketoglutaryl-[acp] methyl ester + NADPH + H+ <=> 3-Hydroxyglutaryl-[acp] methyl ester + NADP+ (R10116, EC 1.1.1.100). Catalysed by 3-oxoacyl-[acyl-carrier protein] reductase: Z042_01005, Z042_01010, Z042_04135, Z042_06330, Z042_21525, fabG (Z042_23455).
(4) 3-Hydroxyglutaryl-[acp] methyl ester => Enoylglutaryl-[acp] methyl ester. 3-Hydroxyglutaryl-[acp] methyl ester <=> Enoylglutaryl-[acp] methyl ester + H2O (R10117, EC 4.2.1.59). Catalysed by 3-hydroxyacyl-[acyl-carrier-protein] dehydratase: Z042_05905.
(5) Enoylglutaryl-[acp] methyl ester => Glutaryl-[acp] methyl ester. Reaction R10118. No gene is listed for this step.
(6) Glutaryl-[acp] methyl ester => 3-Ketopimeloyl-[acp] methyl ester. Glutaryl-[acp] methyl ester + Malonyl-[acyl-carrier protein] <=> 3-Ketopimeloyl-[acp] methyl ester + CO2 + Acyl-carrier protein (R10119, EC 2.3.1.179, 2.3.1.41). Catalysed by 3-oxoacyl-[acyl-carrier-protein] synthase I: Z042_03710; 3-oxoacyl-[acyl-carrier-protein] synthase II: Z042_06345, Z042_22060, Z042_23465.
(7) 3-Ketopimeloyl-[acp] methyl ester => 3-Hydroxypimeloyl-[acp] methyl ester. 3-Ketopimeloyl-[acp] methyl ester + NADPH + H+ <=> 3-Hydroxypimeloyl-[acp] methyl ester + NADP+ (R10120, EC 1.1.1.100). Catalysed by 3-oxoacyl-[acyl-carrier protein] reductase: Z042_01005, Z042_01010, Z042_04135, Z042_06330, Z042_21525, fabG.
(8) 3-Hydroxypimeloyl-[acp] methyl ester => Enoylpimeloyl-[acp] methyl ester. 3-Hydroxypimeloyl-[acp] methyl ester <=> Enoylpimeloyl-[acp] methyl ester + H2O (R10121, EC 4.2.1.59). Catalysed by 3-hydroxyacyl-[acyl-carrier-protein] dehydratase: Z042_05905.
(9) Enoylpimeloyl-[acp] methyl ester => Pimeloyl-[acyl-carrier protein] methyl ester. Reaction R10122. No gene is listed for this step.
(10) Pimeloyl-[acyl-carrier protein] methyl ester => Pimeloyl-[acyl-carrier protein]. Pimeloyl-[acyl-carrier protein] methyl ester + H2O <=> Pimeloyl-[acyl-carrier protein] + Methanol (R09725, EC 3.1.1.85). Catalysed by pimeloyl-[acyl-carrier protein] methyl ester esterase: Z042_10350.

## Reaction sequence 21 (genes listed for only part of it)
(1) Tetrahydrofolate => 5,10-Methylenetetrahydrofolate. 5,10-Methylenetetrahydrofolate + Glycine + H2O <=> Tetrahydrofolate + L-Serine (R00945, EC 2.1.2.1). Catalysed by glycine hydroxymethyltransferase: Z042_05110.
(2) 5,10-Methylenetetrahydrofolate <=> 5,10-Methenyltetrahydrofolate. 5,10-Methylenetetrahydrofolate + NADP+ <=> 5,10-Methenyltetrahydrofolate + NADPH (R01220, EC 1.5.1.5). Catalysed by methylenetetrahydrofolate dehydrogenase (NADP+) / methenyltetrahydrofolate cyclohydrolase: Z042_19255.
(3) 5,10-Methenyltetrahydrofolate <=> 10-Formyltetrahydrofolate. 5,10-Methenyltetrahydrofolate + H2O <=> 10-Formyltetrahydrofolate + H+ (R01655, EC 3.5.4.9). Catalysed by methylenetetrahydrofolate dehydrogenase (NADP+) / methenyltetrahydrofolate cyclohydrolase: Z042_19255.
(4) 10-Formyltetrahydrofolate => Tetrahydrofolate. Reaction R00943. No gene is listed for this step.

## Further reactions
Cob(II)yrinate a,c diamide => Adenosyl cobyrinate a,c diamide. 2 ATP + 2 Cob(II)yrinate a,c diamide + [Reduced NADPH---hemoprotein reductase] <=> 2 Triphosphate + 2 Adenosyl cobyrinate a,c diamide + [Oxidized NADPH---hemoprotein reductase] (R12184, EC 2.5.1.17). Catalysed by cob(I)alamin adenosyltransferase: Z042_00255.
Coproporphyrin III => Fe-coproporphyrin III. Fe-coproporphyrin III + 2 H+ <=> Coproporphyrin III + Fe2+ (R11329, EC 4.99.1.9). Catalysed by protoporphyrin/coproporphyrin ferrochelatase: Z042_19080.
L-Tryptophan => L-Formylkynurenine. L-Tryptophan + Oxygen <=> L-Formylkynurenine (R00678, EC 1.13.11.11). Catalysed by tryptophan 2,3-dioxygenase: Z042_22185.
D-Fructose 6-phosphate => D-Mannose 6-phosphate. D-Mannose 6-phosphate <=> D-Fructose 6-phosphate (R00772, EC 5.3.1.8). Catalysed by mannose-6-phosphate isomerase: Z042_24605.
D-Mannose 1-phosphate => GDP-mannose. GTP + D-Mannose 1-phosphate <=> Diphosphate + GDP-mannose (R00885, EC 2.7.7.13). Catalysed by mannose-1-phosphate guanylyltransferase: Z042_11040.
D-Glucose 1-phosphate => UDP-glucose. UTP + D-Glucose 1-phosphate <=> Diphosphate + UDP-glucose (R00289, EC 2.7.7.9). Catalysed by UTP--glucose-1-phosphate uridylyltransferase: Z042_26370, Z042_26375; UTP---glucose-1-phosphate uridylyltransferase: Z042_11040.
UDP-glucose => UDP-glucuronate. UDP-glucose + H2O + 2 NAD+ <=> UDP-glucuronate + 2 NADH + 2 H+ (R00286, EC 1.1.1.22). Catalysed by UDPglucose 6-dehydrogenase: Z042_00430, Z042_21235.
L-Gulonate => L-Gulono-1,4-lactone. L-Gulono-1,4-lactone + H2O <=> L-Gulonate (R02933, EC 3.1.1.17). Catalysed by gluconolactonase: Z042_06780.
Thiamin monophosphate => Thiamine. Thiamin monophosphate + H2O <=> Thiamine + Orthophosphate (R02135, EC 3.1.3.1). Catalysed by alkaline phosphatase: Z042_08040, Z042_08045, Z042_12320.
8-Amino-7-(carboxyamino)nonanoate => Dethiobiotin. 8-Amino-7-(carboxyamino)nonanoate + ATP <=> Dethiobiotin + ADP + Orthophosphate (R12934, EC 6.3.3.3). Catalysed by dethiobiotin synthetase: bioD, Z042_24670.
Chorismate => 4-Amino-4-deoxychorismate. Chorismate + L-Glutamine <=> 4-Amino-4-deoxychorismate + L-Glutamate (R01716, EC 2.6.1.85). Catalysed by para-aminobenzoate synthetase component II: Z042_10115; para-aminobenzoate synthetase component I: pabB (Z042_22805).
4-Amino-4-deoxychorismate => 4-Aminobenzoate. 4-Amino-4-deoxychorismate <=> 4-Aminobenzoate + Pyruvate (R05553, EC 4.1.3.38). Catalysed by 4-amino-4-deoxychorismate lyase: Z042_23470.
Heme => Heme O. Heme + H2O + trans,trans-Farnesyl diphosphate <=> Heme O + Diphosphate (R07411, EC 2.5.1.141). Catalysed by heme o synthase: Z042_18850.
GTP => 7,8-Dihydroneopterin 3'-triphosphate. GTP + H2O <=> 7,8-Dihydroneopterin 3'-triphosphate + Formate (R00424, EC 3.5.4.16). Catalysed by GTP cyclohydrolase IA: folE.
7,8-Dihydroneopterin 3'-triphosphate => 6-Pyruvoyltetrahydropterin. 7,8-Dihydroneopterin 3'-triphosphate <=> 6-Pyruvoyltetrahydropterin + Triphosphate (R04286, EC 4.2.3.12). Catalysed by 6-pyruvoyltetrahydropterin/6-carboxytetrahydropterin synthase: Z042_17765.
4-Methyl-5-(2-phosphooxyethyl)thiazole + 4-Amino-5-hydroxymethyl-2-methylpyrimidine diphosphate => Thiamin monophosphate. 4-Amino-5-hydroxymethyl-2-methylpyrimidine diphosphate + 4-Methyl-5-(2-phosphooxyethyl)thiazole <=> Diphosphate + Thiamin monophosphate (R03223, EC 2.5.1.3). Catalysed by thiamine-phosphate pyrophosphorylase: Z042_13545.
NAD+ => NADP+. ATP + NAD+ <=> ADP + NADP+ (R00104, EC 2.7.1.23). Catalysed by NAD+ kinase: ppnK (Z042_05340).
Dihydrofolate <=> Folate. Dihydrofolate + NAD+ <=> Folate + NADH + H+ (R02235, EC 1.5.1.3). Catalysed by dihydrofolate reductase: folA.
Folate => Tetrahydrofolate. Tetrahydrofolate + 2 NAD+ <=> Folate + 2 NADH + 2 H+ (R00937, EC 1.5.1.3). Catalysed by dihydrofolate reductase: folA.
Tetrahydrofolate <=> THF-L-glutamate. ATP + Tetrahydrofolate + L-Glutamate <=> ADP + Orthophosphate + THF-L-glutamate (R00942, EC 6.3.2.17). Catalysed by dihydrofolate synthase / folylpolyglutamate synthase: Z042_03535.
Folate => Tetrahydrofolate. Tetrahydrofolate + 2 NADP+ <=> Folate + 2 NADPH + 2 H+ (R00940, EC 1.5.1.3). Catalysed by dihydrofolate reductase: folA.
Dihydrofolate <=> Folate. Dihydrofolate + NADP+ <=> Folate + NADPH + H+ (R02236, EC 1.5.1.3). Catalysed by dihydrofolate reductase: folA.
UDP-glucuronate <=> UDP-D-galacturonate (R01385, EC 5.1.3.6). Catalysed by UDP-glucuronate 4-epimerase: Z042_00425, Z042_21240.
4-Amino-5-hydroxymethyl-2-methylpyrimidine => 4-Amino-2-methyl-5-(phosphooxymethyl)pyrimidine. ATP + 4-Amino-5-hydroxymethyl-2-methylpyrimidine <=> ADP + 4-Amino-2-methyl-5-(phosphooxymethyl)pyrimidine (R03471, EC 2.7.1.49). Catalysed by hydroxymethylpyrimidine/phosphomethylpyrimidine kinase: Z042_04855.
5-(2-Hydroxyethyl)-4-methylthiazole => 4-Methyl-5-(2-phosphooxyethyl)thiazole. ATP + 5-(2-Hydroxyethyl)-4-methylthiazole <=> ADP + 4-Methyl-5-(2-phosphooxyethyl)thiazole (R04448, EC 2.7.1.50). Catalysed by hydroxyethylthiazole kinase: Z042_04860.
Enzyme N6-(dihydrolipoyl)lysine <=> Enzyme N6-(lipoyl)lysine. Enzyme N6-(dihydrolipoyl)lysine + NAD+ <=> Enzyme N6-(lipoyl)lysine + NADH + H+ (R07618, EC 1.8.1.4). Catalysed by dihydrolipoyl dehydrogenase: Z042_07250.
Pyridoxal <=> Pyridoxal phosphate. ATP + Pyridoxal <=> ADP + Pyridoxal phosphate (R00174, EC 2.7.1.35). Catalysed by pyridoxine kinase: Z042_24425.
L-Methionine => S-Adenosyl-L-methionine. Orthophosphate + Diphosphate + S-Adenosyl-L-methionine <=> ATP + L-Methionine + H2O (R00177, EC 2.5.1.6). Catalysed by S-adenosylmethionine synthetase: Z042_07035.
Nicotinamide => Nicotinate. Nicotinamide + H2O <=> Nicotinate + Ammonia (R01268, EC 3.5.1.19). Catalysed by nicotinamidase/pyrazinamidase: Z042_00520.
Nicotinate => Nicotinate D-ribonucleotide. Nicotinate D-ribonucleotide + Diphosphate + ADP + Orthophosphate <=> Nicotinate + 5-Phospho-alpha-D-ribose 1-diphosphate + ATP + H2O + H+ (R01724, EC 6.3.4.21). Catalysed by nicotinate phosphoribosyltransferase: Z042_21985.
Cob(I)alamin => Cobamide coenzyme. ATP + Cob(I)alamin <=> Triphosphate + Cobamide coenzyme (R01492, EC 2.5.1.17). Catalysed by cob(I)alamin adenosyltransferase: Z042_00255.
Pyridoxine <=> Pyridoxine phosphate. ATP + Pyridoxine <=> ADP + Pyridoxine phosphate (R01909, EC 2.7.1.35). Catalysed by pyridoxine kinase: Z042_24425.
L-Cysteine => [Enzyme]-S-sulfanylcysteine. [Enzyme]-cysteine + L-Cysteine <=> [Enzyme]-S-sulfanylcysteine + L-Alanine (R07460, EC 2.8.1.7). Catalysed by cysteine desulfurase: Z042_05070.
Octanoic acid => [Lipoyl-carrier protein E2]-N6-octanoyl-L-lysine. ATP + Octanoic acid + Lipoyl-carrier protein E2 <=> [Lipoyl-carrier protein E2]-N6-octanoyl-L-lysine + AMP + Diphosphate (R12429, EC 6.3.1.20). Catalysed by lipoate---protein ligase: lplA (Z042_24165).
7,8-Dihydrobiopterin => Tetrahydrobiopterin. Tetrahydrobiopterin + NADP+ <=> 7,8-Dihydrobiopterin + NADPH + H+ (R11765, EC 1.5.1.3). Catalysed by dihydrofolate reductase: folA.
THF-polyglutamate <=> THF-polyglutamate. ATP + THF-polyglutamate(n) + L-Glutamate <=> ADP + Orthophosphate + THF-polyglutamate(n+1) (R04241, EC 6.3.2.17). Catalysed by dihydrofolate synthase / folylpolyglutamate synthase: Z042_03535.

## Other genes on the map
Z042_15335: SCP-2 sterol transfer family protein [K24843]

Name of this pathway: Biosynthesis of cofactors - Chania multitudinisentens
KEGG pathway sfo01240

## Modules complete in this genome
Riboflavin biosynthesis, plants and bacteria, GTP => riboflavin/FMN/FAD (M00125)
Tetrahydrofolate biosynthesis, GTP => THF (M00126)
Thiamine biosynthesis, prokaryotes, AIR (+ DXP/tyrosine) => TMP/TPP (M00127)
Adenine ribonucleotide biosynthesis, IMP => ADP,ATP (M00049)
De novo pyrimidine biosynthesis, glutamine (+ PRPP) => UMP (M00051)
Pyrimidine ribonucleotide biosynthesis, UMP => UDP/UTP,CDP/CTP (M00052)
NAD biosynthesis, aspartate => quinolinate => NAD (M00115)
Menaquinone biosynthesis, chorismate (+ polyprenyl-PP) => menaquinol (M00116)
Ubiquinone biosynthesis, prokaryotes, chorismate (+ polyprenyl-PP) => ubiquinol (M00117)
Glutathione biosynthesis, glutamate => glutathione (M00118)
Pantothenate biosynthesis, valine/L-aspartate => pantothenate (M00119)
Coenzyme A biosynthesis, pantothenate => CoA (M00120)
Heme biosynthesis, plants and bacteria, glutamate => heme (M00121)
Biotin biosynthesis, pimeloyl-ACP/CoA => biotin (M00123)
Pyridoxal phosphate biosynthesis, erythrose-4P => pyridoxal-P (M00124)
Siroheme biosynthesis, glutamyl-tRNA => siroheme (M00846)
Lipoic acid biosynthesis, plants and bacteria, octanoyl-ACP => dihydrolipoyl-E2/H (M00881)
Molybdenum cofactor biosynthesis, GTP => molybdenum cofactor (M00880)
Ubiquinone biosynthesis, O2-independent, prokaryotes, chorismate (+ polyprenyl-PP) => ubiquinol (M00989)
